D-Glutamine and D-glutamate metabolism in Bifidobacterium bohemicum
Subsystem of 638617.0 (lanl/friendlyNets), a genome-scale metabolic model of Bifidobacterium bohemicum. It holds 3 reactions and 3 genes.
The model file names no subsystems; reactions are grouped by the subsystem or pathway that their identifiers have in BiGG, VMH, KEGG or MetaCyc, so a group may be only a fragment of its pathway.

- UDP-MurNAc + ATP + L-Alanine => UDP-N-acetylmuramoyl-L-alanine + ADP + Phosphate + H+ in the cytosol. UDP-N-acetylmuramate:L-alanine ligase (ADP-forming) (EC 6.3.2.8), encoded by SCC00976.1.
- D-Glutamate + ATP + UDP-N-acetylmuramoyl-L-alanine => ADP + Phosphate + H+ + UDP-N-acetylmuramoyl-L-alanyl-D-glutamate in the cytosol. UDP-N-acetylmuramoyl-L-alanine:D-glutamate ligase(ADP-forming) (EC 6.3.2.9), encoded by SCC00884.1.
- L-Glutamate <=> D-Glutamate in the cytosol. glutamate racemase (EC 5.1.1.3), encoded by SCB99435.1.